# Cardiolipin Biosynthesis CL(a-13:0/i-17:0/a-15:0/i-14:0) (SMP0046912, PW047818)

Organism: Homo sapiens
Category: Disease

## Summary
Cardiolipin (CL) is an important component of the inner mitochondrial membrane where it constitutes about 20% of the total lipid composition. It is essential for the optimal function of numerous enzymes that are involved in mitochondrial energy metabolism. (Wikipedia) Cardiolipin biosynthesis occurs mainly in the mitochondria, but there also exists an alternative synthesis route for CDP-diacylglycerol that takes place in the endoplasmic reticulum. This second route may supplement this pathway. All membrane-localized enzymes are coloured dark green in the image. First, dihydroxyacetone phosphate (or glycerone phosphate) from glycolysis is used by the cytosolic enzyme glycerol-3-phosphate dehydrogenase [NAD(+)] to synthesize sn-glycerol 3-phosphate. Second, the mitochondrial outer membrane enzyme glycerol-3-phosphate acyltransferase esterifies an acyl-group to the sn-1 position of sn-glycerol 3-phosphate to form 1-acyl-sn-glycerol 3-phosphate (lysophosphatidic acid or LPA). Third, the enzyme 1-acyl-sn-glycerol-3-phosphate acyltransferase converts LPA into phosphatidic acid (PA or 1,2-diacyl-sn-glycerol 3-phosphate) by esterifying an acyl-group to the sn-2 position of the glycerol backbone. PA is then transferred to the inner mitochondrial membrane to continue cardiolipin synthesis. Fourth, magnesium-dependent phosphatidate cytidylyltransferase catalyzes the conversion of PA into CDP-diacylglycerol. Fifth, CDP-diacylglycerol--glycerol-3-phosphate 3-phosphatidyltransferase synthesizes phosphatidylglycerophosphate (PGP). Sixth, phosphatidylglycerophosphatase and protein-tyrosine phosphatase dephosphorylates PGP to form phosphatidylglycerol (PG). Last, cardiolipin synthase catalyzes the synthesis of cardiolipin by transferring a phosphatidyl group from a second CDP-diacylglycerol to PG. It requires a divalent metal cation cofactor. Newly synthesized cardiolipins undergo remodeling, a process carried out by the enzyme tafazzin. A mutated tafazzin gene disrupts this post-synthetic remodeling and causes Barth syndrome (BTHS), an X-linked human disease (PMID: 16973164). BTHS patients seem to lack acyl specificity and consequently, many potential cardiolipin species can exist (PMID: 16226238).

## Proteins
Phosphatidate cytidylyltransferase 2 (CDS2, O95674); Cardiolipin synthase (CRLS1, Q9UJA2); CDP-diacylglycerol--glycerol-3-phosphate 3-phosphatidyltransferase, mitochondrial (PGS1, Q32NB8); Glycerol-3-phosphate acyltransferase 1, mitochondrial (GPAM, Q9HCL2); Glycerol-3-phosphate dehydrogenase [NAD(+)], cytoplasmic (GPD1, P21695); Phosphatidylglycerophosphatase and protein-tyrosine phosphatase 1 (PTPMT1, Q8WUK0); 1-acyl-sn-glycerol-3-phosphate acyltransferase epsilon (AGPAT5, Q9NUQ2)

## Metabolites
Anteisotridecanoyl-CoA; CDP-DG(a-13:0/i-17:0); CDP-DG(a-15:0/i-14:0); CL(a-13:0/i-17:0/a-15:0/i-14:0); Coenzyme A; Cytidine monophosphate; Cytidine triphosphate; Dihydroxyacetone phosphate; Glycerol 3-phosphate; Hydrogen Ion; Isoheptadecanoyl-CoA; LPA(a-13:0/0:0); NAD; NADH; PA(a-13:0/i-17:0); PG(a-13:0/i-17:0); PGP(a-13:0/i-17:0); Phosphate; Pyrophosphate; Water

## Steps
1. NADH + Dihydroxyacetone phosphate + Hydrogen Ion => NAD + Glycerol 3-phosphate; catalysed by Glycerol-3-phosphate dehydrogenase [NAD(+)], cytoplasmic (GPD1)
2. Anteisotridecanoyl-CoA + Glycerol 3-phosphate => Coenzyme A + LPA(a-13:0/0:0); catalysed by Glycerol-3-phosphate acyltransferase 1, mitochondrial (GPAM)
3. Isoheptadecanoyl-CoA + LPA(a-13:0/0:0) => Coenzyme A + PA(a-13:0/i-17:0); catalysed by 1-acyl-sn-glycerol-3-phosphate acyltransferase epsilon (AGPAT5)
4. Cytidine triphosphate + PA(a-13:0/i-17:0) => CDP-DG(a-13:0/i-17:0) + Pyrophosphate; catalysed by Phosphatidate cytidylyltransferase 2 (CDS2); EC 2.7.7.41
5. CDP-DG(a-13:0/i-17:0) + Glycerol 3-phosphate => Cytidine monophosphate + PGP(a-13:0/i-17:0); catalysed by CDP-diacylglycerol--glycerol-3-phosphate 3-phosphatidyltransferase, mitochondrial (PGS1); EC 2.7.8.5
6. Water + PGP(a-13:0/i-17:0) => Phosphate + PG(a-13:0/i-17:0); catalysed by Phosphatidylglycerophosphatase and protein-tyrosine phosphatase 1 (PTPMT1)
7. CDP-DG(a-15:0/i-14:0) + PG(a-13:0/i-17:0) => Cytidine monophosphate + CL(a-13:0/i-17:0/a-15:0/i-14:0); catalysed by Cardiolipin synthase (CRLS1)

## Linked pathways
Glycolysis via Dihydroxyacetone phosphate

## References
PMID 16678169, PMID 21173190, PMID 22409430, PMID 18238778, PMID 16460752, PMID 24549054, PMID 7772607, PMID 14702039, PMID 17974005